One subsystem of B. adolescentis H1 (complicatedZ/CGP), a genome-scale metabolic model of an organism or community that the file does not name: 5 reactions and 5 genes.
The model file names no subsystems; reactions are grouped by the subsystem or pathway that their identifiers have in BiGG, VMH, KEGG or MetaCyc, so a group may be only a fragment of its pathway.

1. propanoyl-CoA:formate C-propanoyltransferase, EC 2.3.1.-, 2.3.1.54
   CoA + 2-Oxobutyrate <-> Formate + Propionyl-CoA  (cytosol)
   Genes: AAJKHIPM_01296

2. propanoyl-CoA:phosphate propanoyltransferase, EC 2.3.1.-, 2.3.1.222, 2.3.1.8
   Phosphate + Propionyl-CoA <-> CoA + Propionyl phosphate  (cytosol)
   Genes: AAJKHIPM_00339

3. Propane-1,2-diol:NAD+ oxidoreductase, EC 1.1.1.77
   NAD + 1,2-Propanediol <-> NADH + H+ + L-Lactaldehyde  (cytosol)
   Genes: AAJKHIPM_00738

4. (2S,3R)-3-Hydroxybutane-1,2,3-tricarboxylate hydro-lyase, EC 4.2.1.99
   Methylisocitrate <-> H2O + cis-2-Methylaconitate  (cytosol)
   Genes: AAJKHIPM_01354

5. Propane-1,3-diol:NAD+ 1-oxidoreductase, EC 1.1.1.1, 1.1.1.202
   NADH + H+ + Propanal <-> NAD + Optal  (cytosol)
   Genes: AAJKHIPM_00828

Genes: AAJKHIPM_01296, AAJKHIPM_00339, AAJKHIPM_00738, AAJKHIPM_01354, AAJKHIPM_00828

Subsystem: Propanoate metabolism